P1_H11 (Mvgnu/glyclact): Sulfur metabolism
Organism: an organism or community that the file does not name
3 reactions and 2 genes.
The model file names no subsystems; reactions are grouped by the subsystem or pathway that their identifiers have in BiGG, VMH, KEGG or MetaCyc, so a group may be only a fragment of its pathway.

1. Aminoacetaldehyde oxidation
   Aminoacetaldehyde + H2O + NAD+ <-> Glycine + 2 H+ + NADH  (cytosol)
   Genes: NHGGOKFI_01460

2. Adenosine 5'-phosphosulfate reductase;, EC 1.8.4.10
   Adenosine 5'-phosphosulfate + Reduced thioredoxin -> AMP + 2 H+ + Sulfite + Oxidized thioredoxin  (cytosol)
   Genes: NHGGOKFI_02802

3. Thiosulfate Reductase, EC 2.8.1.3
   Oxidized glutathione + Hydrogen sulfide + Sulfite -> 2 Reduced glutathione + Thiosulfate  (cytosol)

Genes: NHGGOKFI_01460, NHGGOKFI_02802